Glycerolipid metabolism in Propionibacterium acnes TypeIA2 P.acn31
Subsystem of Path2Models BMID000000142007, a genome-scale metabolic model of Propionibacterium acnes TypeIA2 P.acn31. It holds 9 reactions and 15 genes.
The model assigns no subsystems; reactions are grouped by the KEGG pathway of their KEGG reaction, so a group may be only a fragment of its pathway. Arrows are two-way because the pipeline did not curate directions.

reaction | equation | compartment | EC | gene rule | PMID
ATP:(R)-glycerate 3-phosphotransferase | H(+) + 3-phospho-D-glycerate + ADP <=> D-glycerate + ATP | intracellular | 2.7.1.31 | TIA2EST36_11245 or MetaCyc_GJUU_2246_MONOMER | -
acyl-CoA:1-acyl-sn-glycerol-3-phosphate 2-O-acyltransferase | a 1,2-diacylglycerol-3-phosphate + CoA <=> 1-acyl-sn-glycerol 3-phosphate + acyl-CoA | intracellular | 2.3.1.51 | TIA2EST36_03635 or TIA2EST36_10945 | -
acyl-CoA:sn-glycerol-3-phosphate 1-O-acyltransferase | CoA + 1-acyl-sn-glycerol 3-phosphate <=> acyl-CoA + sn-glycerol 3-phosphate(2-) | intracellular | 2.3.1.15 | - | -
ATP:glycerol 3-phosphotransferase | H(+) + sn-glycerol 3-phosphate(2-) + ADP <=> ATP + alditol | intracellular | 2.7.1.30 | TIA2EST36_11270 or MetaCyc_GJUU_2251_MONOMER | -
sn-glycerol-3-phosphate phosphohydrolase | H2O + sn-glycerol 3-phosphate(2-) <=> alditol + phosphate | intracellular | 3.1.3.21 | TIA2EST36_11270 | -
glycerol:NAD+ 2-oxidoreductase | H(+) + NADH(2-) + glycerone <=> NAD(+) + alditol | intracellular | 1.1.1.1, 1.1.1.14, 1.1.1.287, 1.1.1.6, 1.1.99.22 | - | -
1-acylglycerol acylhydrolase | H2O + a monoacylglycerol <=> H(+) + fatty acid anion + alditol | intracellular | 3.1.1.23, 3.1.1.79 | - | -
triacylglycerol acylhydrolase | H2O + a triacylglycerol <=> H(+) + 1,2-diacyl-sn-glycerol + fatty acid anion | intracellular | 3.1.1.3, 3.1.1.34, 3.1.1.79 | MetaCyc_GJUU_1756_MONOMER or MetaCyc_GJUU_1757_MONOMER or MetaCyc_GJUU_2038_MONOMER | -
ATP:glycerone phosphotransferase | H(+) + ADP + glycerone phosphate <=> ATP + glycerone | intracellular | 2.7.1.29 | TIA2EST36_03120 or TIA2EST36_09520 or TIA2EST36_09525 or MetaCyc_GJUU_618_MONOMER or MetaCyc_GJUU_1902_MONOMER or MetaCyc_GJUU_1903_MONOMER | -

Genes: TIA2EST36_11245, MetaCyc_GJUU_2246_MONOMER, TIA2EST36_03635, TIA2EST36_10945, TIA2EST36_03120, TIA2EST36_09520, TIA2EST36_09525, MetaCyc_GJUU_618_MONOMER, MetaCyc_GJUU_1902_MONOMER, MetaCyc_GJUU_1903_MONOMER, TIA2EST36_11270, MetaCyc_GJUU_2251_MONOMER, MetaCyc_GJUU_1756_MONOMER, MetaCyc_GJUU_1757_MONOMER, MetaCyc_GJUU_2038_MONOMER